# Cardiolipin Biosynthesis CL(i-12:0/18:2(9Z,11Z)/22:0/i-22:0) (SMP0323982)

Organism: Mus musculus
Category: Metabolite Pathway / Metabolic

## Reactions among these elements
1. Dihydroxyacetone phosphate + NADH => Glycerol 3-phosphate + NAD; catalyst: Glycerol-3-phosphate dehydrogenase [NAD(+)], cytoplasmic (Gpd1)
2. Isododecanoyl-CoA + Glycerol 3-phosphate => Coenzyme A + LysoPA(i-12:0/0:0); catalyst: Glycerol-3-phosphate acyltransferase
3. LysoPA(i-12:0/0:0) + (9Z,11Z)-Octadecadienoyl-CoA => PA(i-12:0/18:2(9Z,11Z)) + Coenzyme A; catalyst: 1-Acyl-sn-glycerol-3-phosphate acyltransferase epsilon
4. Cytidine triphosphate + PA(i-12:0/18:2(9Z,11Z)) => Pyrophosphate + CDP-DG(i-12:0/18:2(9Z,11Z)); catalyst: Phosphatidate cytidylyltransferase 2
5. CDP-DG(i-12:0/18:2(9Z,11Z)) + Glycerol 3-phosphate => PGP(i-12:0/18:2(9Z,11Z)) + Cytidine monophosphate; catalyst: CDP-diacylglycerol--glycerol-3-phosphate 3-phosphatidyltransferase, mitochondrial

## Proteins
Glycerol-3-phosphate dehydrogenase [NAD(+)], cytoplasmic (Gpd1, P13707); Glycerol-3-phosphate dehydrogenase [NAD(+)], cytoplasmic (Gpd1, Q5DTS5); 1-Acyl-sn-glycerol-3-phosphate acyltransferase epsilon (Agpat5, Q9D1E8); 1-acyl-sn-glycerol-3-phosphate acyltransferase epsilon (Agpat5, Q8CGN6); Phosphatidate cytidylyltransferase 2 (Cds2, Q99L43); Phosphatidate cytidylyltransferase 2 (Cds2, Q6NSU1); CDP-diacylglycerol--glycerol-3-phosphate 3-phosphatidyltransferase, mitochondrial (Pgs1, Q8BHF7); CDP-diacylglycerol--glycerol-3-phosphate 3-phosphatidyltransferase, mitochondrial (Pgs1, Q8R4R7); Phosphatidylglycerophosphatase and protein-tyrosine phosphatase 1 (Ptpmt1, Q66GT5); Phosphatidylglycerophosphatase and protein-tyrosine phosphatase 1 (Ptpmt1, Q9D622); Glycerol-3-phosphate acyltransferase; Cardiolipin synthase

## Genes in the diagram
Gpam, Crls1

## Metabolites
(9Z,11Z)-Octadecadienoyl-CoA; CDP-DG(i-12:0/18:2(9Z,11Z)); Coenzyme A; Cytidine monophosphate; Cytidine triphosphate; Dihydroxyacetone phosphate; Glycerol 3-phosphate; Hydrogen Ion; Isododecanoyl-CoA; LysoPA(i-12:0/0:0); NAD; NADH; PA(i-12:0/18:2(9Z,11Z)); PG(16:0/16:0); PGP(i-12:0/18:2(9Z,11Z)); Phosphate; Pyrophosphate; Water

## Summary
Cardiolipin (CL) is an important component of the inner mitochondrial membrane where it constitutes about 20% of the total lipid composition. It is essential for the optimal function of numerous enzymes that are involved in mitochondrial energy metabolism (Wikipedia). Cardiolipin biosynthesis occurs mainly in the mitochondria, but there also exists an alternative synthesis route for CDP-diacylglycerol that takes place in the endoplasmic reticulum. This second route may supplement this pathway. All membrane-localized enzymes are coloured dark green in the image. First, dihydroxyacetone phosphate (or glycerone phosphate) from glycolysis is used by the cytosolic enzyme glycerol-3-phosphate dehydrogenase [NAD(+)] to synthesize sn-glycerol 3-phosphate. Second, the mitochondrial outer membrane enzyme glycerol-3-phosphate acyltransferase esterifies an acyl-group to the sn-1 position of sn-glycerol 3-phosphate to form 1-acyl-sn-glycerol 3-phosphate (lysophosphatidic acid or LPA). Third, the enzyme 1-acyl-sn-glycerol-3-phosphate acyltransferase converts LPA into phosphatidic acid (PA or 1,2-diacyl-sn-glycerol 3-phosphate) by esterifying an acyl-group to the sn-2 position of the glycerol backbone. PA is then transferred to the inner mitochondrial membrane to continue cardiolipin synthesis. Fourth, magnesium-dependent phosphatidate cytidylyltransferase catalyzes the conversion of PA into CDP-diacylglycerol. Fifth, CDP-diacylglycerol--glycerol-3-phosphate 3-phosphatidyltransferase synthesizes phosphatidylglycerophosphate (PGP). Sixth, phosphatidylglycerophosphatase and protein-tyrosine phosphatase dephosphorylates PGP to form phosphatidylglycerol (PG). Last, cardiolipin synthase catalyzes the synthesis of cardiolipin by transferring a phosphatidyl group from a second CDP-diacylglycerol to PG. It requires a divalent metal cation cofactor.

## References
PMID 3027100, PMID 3755721, PMID 3015943, PMID 1721057, PMID 16682971, PMID 16141072